Linoleic acid metabolism in Sphingobium sp. SYK-6
Subsystem of Path2Models BMID000000140477, a genome-scale metabolic model of Sphingobium sp. SYK-6. It holds 2 reactions and 2 genes.
The model assigns no subsystems; reactions are grouped by the KEGG pathway of their KEGG reaction, so a group may be only a fragment of its pathway. Arrows are two-way because the pipeline did not curate directions.

reaction | equation | compartment | EC | gene rule | PMID
Linoleoyl-CoA,hydrogen-donor:oxygen oxidoreductase | 2 H2O + gamma-linolenate + an oxidized electron acceptor ⇌ AH2 + linoleate + dioxygen | intracellular | 1.14.19.-, 1.14.19.3 | MetaCyc_GI2Q_113_MONOMER | -
12(13)-EpOME hydrolase | H2O + (+)-vernolate ⇌ (9Z)-12,13-dihydroxyoctadeca-9-enoate | intracellular | 3.3.2.- | MetaCyc_GI2Q_367_MONOMER | -